A KEGG organism pathway
Organism: Thermoanaerobacter brockii (Prokaryotes > Bacteria > Clostridia > Thermoanaerobacter)
Genes are placed on KEGG's reference pathway by orthology. The organism may not use every step.

Reaction sequence 1
(1) D-Fructose 6-phosphate => D-Glucosamine 6-phosphate. L-Glutamine + D-Fructose 6-phosphate <=> L-Glutamate + D-Glucosamine 6-phosphate (R00768, EC 2.6.1.16). Catalysed by glutamine---fructose-6-phosphate transaminase (isomerizing): Thebr_0484.
(2) D-Glucosamine 6-phosphate => alpha-D-Glucosamine 1-phosphate. alpha-D-Glucosamine 1-phosphate <=> D-Glucosamine 6-phosphate (R02060, EC 5.4.2.10). Catalysed by phosphoglucosamine mutase: Thebr_0483.
(3) alpha-D-Glucosamine 1-phosphate => N-Acetyl-alpha-D-glucosamine 1-phosphate. Acetyl-CoA + alpha-D-Glucosamine 1-phosphate <=> CoA + N-Acetyl-alpha-D-glucosamine 1-phosphate (R05332, EC 2.3.1.157). Catalysed by bifunctional UDP-N-acetylglucosamine pyrophosphorylase / glucosamine-1-phosphate N-acetyltransferase: Thebr_0167.
(4) N-Acetyl-alpha-D-glucosamine 1-phosphate => UDP-N-acetyl-alpha-D-glucosamine. UTP + N-Acetyl-alpha-D-glucosamine 1-phosphate <=> Diphosphate + UDP-N-acetyl-alpha-D-glucosamine (R00416, EC 2.7.7.23). Catalysed by bifunctional UDP-N-acetylglucosamine pyrophosphorylase / glucosamine-1-phosphate N-acetyltransferase: Thebr_0167.
(5) UDP-N-acetyl-alpha-D-glucosamine => UDP-N-acetyl-3-(1-carboxyvinyl)-D-glucosamine. Phosphoenolpyruvate + UDP-N-acetyl-alpha-D-glucosamine <=> UDP-N-acetyl-3-(1-carboxyvinyl)-D-glucosamine + Orthophosphate (R00660, EC 2.5.1.7). Catalysed by UDP-N-acetylglucosamine 1-carboxyvinyltransferase: Thebr_0110, Thebr_0836, Thebr_2146.
(6) UDP-N-acetyl-3-(1-carboxyvinyl)-D-glucosamine => UDP-N-acetylmuramate. UDP-N-acetylmuramate + NAD+ <=> UDP-N-acetyl-3-(1-carboxyvinyl)-D-glucosamine + NADH + H+ (R03191, EC 1.3.1.98). Catalysed by UDP-N-acetylmuramate dehydrogenase: Thebr_0682. Alternatively: UDP-N-acetylmuramate + NADP+ <=> UDP-N-acetyl-3-(1-carboxyvinyl)-D-glucosamine + NADPH + H+ (R03192, EC 1.3.1.98). Catalysed by UDP-N-acetylmuramate dehydrogenase: Thebr_0682.

Reaction sequence 2
(1) D-Glucose 1-phosphate => dTDP-glucose. dTTP + D-Glucose 1-phosphate <=> Diphosphate + dTDP-glucose (R02328, EC 2.7.7.24). Catalysed by glucose-1-phosphate thymidylyltransferase: Thebr_1669.
(2) dTDP-glucose => dTDP-4-oxo-6-deoxy-D-glucose. dTDP-glucose <=> dTDP-4-oxo-6-deoxy-D-glucose + H2O (R06513, EC 4.2.1.46). Catalysed by dTDP-glucose 4,6-dehydratase: Thebr_1670.
(3) dTDP-4-oxo-6-deoxy-D-glucose <=> dTDP-4-dehydro-beta-L-rhamnose (R06514, EC 5.1.3.13). Catalysed by dTDP-4-dehydrorhamnose 3,5-epimerase: Thebr_1667.
(4) dTDP-4-dehydro-beta-L-rhamnose => dTDP-L-rhamnose. dTDP-L-rhamnose + NADP+ <=> dTDP-4-dehydro-beta-L-rhamnose + NADPH + H+ (R02777, EC 1.1.1.133). Catalysed by dTDP-4-dehydrorhamnose reductase: Thebr_1668.

Reaction sequence 3
(1) alpha-D-Glucose => alpha-D-Glucose 6-phosphate. ATP + alpha-D-Glucose <=> ADP + alpha-D-Glucose 6-phosphate (R01786, EC 2.7.1.2). Catalysed by glucokinase: Thebr_0593, Thebr_2201.
(2) alpha-D-Glucose 6-phosphate => D-Glucose 1-phosphate. D-Glucose 1-phosphate <=> alpha-D-Glucose 6-phosphate (R00959, EC 5.4.2.2). Catalysed by phosphomannomutase / phosphoglucomutase: Thebr_1593.
(3) D-Glucose 1-phosphate => UDP-glucose. UTP + D-Glucose 1-phosphate <=> Diphosphate + UDP-glucose (R00289, EC 2.7.7.9). Catalysed by UTP--glucose-1-phosphate uridylyltransferase: Thebr_1592.

Reaction sequence 4
(1) D-Fructose 6-phosphate <=> D-Mannose 6-phosphate. D-Mannose 6-phosphate <=> D-Fructose 6-phosphate (R00772, EC 5.3.1.8). Catalysed by mannose-6-phosphate isomerase: Thebr_0765.
(2) D-Mannose 6-phosphate <=> D-Mannose 1-phosphate (R01818, EC 5.4.2.8). Catalysed by phosphomannomutase / phosphoglucomutase: Thebr_1593; mannose-1-phosphate guanylyltransferase / phosphomannomutase: Thebr_0544.
(3) D-Mannose 1-phosphate => GDP-mannose. GTP + D-Mannose 1-phosphate <=> Diphosphate + GDP-mannose (R00885, EC 2.7.7.13). Catalysed by mannose-1-phosphate guanylyltransferase: Thebr_2225; mannose-1-phosphate guanylyltransferase: Thebr_1665; mannose-1-phosphate guanylyltransferase / phosphomannomutase: Thebr_0544.

Reaction sequence 5
(1) alpha-D-Galactose => alpha-D-Galactose 1-phosphate. ATP + alpha-D-Galactose <=> ADP + alpha-D-Galactose 1-phosphate (R01092, EC 2.7.1.6). Catalysed by galactokinase: Thebr_0621.
(2) alpha-D-Galactose 1-phosphate => UDP-alpha-D-galactose. UDP-glucose + alpha-D-Galactose 1-phosphate <=> D-Glucose 1-phosphate + UDP-alpha-D-galactose (R00955, EC 2.7.7.12). Catalysed by UDPglucose--hexose-1-phosphate uridylyltransferase: Thebr_0620, Thebr_2052.

Further reactions
  UDP-glucose <=> UDP-alpha-D-galactose (R00291, EC 5.1.3.2). Catalysed by UDP-glucose 4-epimerase: Thebr_0622.
  alpha-D-Glucose 6-phosphate <=> D-Fructose 6-phosphate (R13199, EC 5.3.1.9). Catalysed by glucose-6-phosphate isomerase: Thebr_0713.
  D-Fructose => D-Fructose 6-phosphate. ATP + D-Fructose <=> ADP + D-Fructose 6-phosphate (R00760, EC 2.7.1.4). Catalysed by fructokinase: Thebr_0647.

Name of this pathway: Biosynthesis of nucleotide sugars - Thermoanaerobacter brockii
KEGG pathway tbo01250
Class: Pathway map

Modules complete in this genome
  UDP-Glc biosynthesis, Glc => UDP-Glc (M00549)
  UDP-Gal biosynthesis, Gal => UDP-Gal (M00554)
  dTDP-L-Rha biosynthesis, Glc-1P => dTDP-L-Rha (M00793)
  UDP-GlcNAc biosynthesis, prokaryotes, Fru-6P => UDP-GlcNAc (M00909)
  UDP-MurNAc biosynthesis, Fru-6P => UDP-MurNAc (M00995)
  GDP-Man biosynthesis, Fru-6P => GDP-Man (M01000)
